One subsystem of AGORA2 Streptococcus sanguinis SK160, a genome-scale metabolic model of Streptococcus sanguinis SK160, version 2.01: 6 reactions and 12 genes.

1. Ferroxidase, EC 1.16.3.1
   4 Fe2+ + 4 H+ + O2 => 4 Fe3+ + 2 H2O  (cytosol)
   Genes: HMPREF9384_RS05555
   MetaNetX MNXR2250

2. GTP diphosphokinase, EC 2.7.6.5
   ATP + GTP => AMP + Guanosine 3-diphosphate 5-triphosphate + H+  (cytosol)
   Genes: HMPREF9384_RS09715 or (HMPREF9384_RS00240 or HMPREF9384_RS02915 or WP_002910788.1 or WP_002900311.1 or WP_002913145.1)
   MetaNetX MNXR69192

3. 5-Nucleotidase (dTMP), EC 3.1.3.35, 3.1.3.5, 3.1.3.89
   H2O + NMN => phosphate + N-Ribosylnicotinamide  (cytosol)
   Genes: HMPREF9384_RS02785
   MetaNetX MNXR15016

4. Riboflavin Kinase, EC 2.7.1.26
   ATP + Riboflavin => ADP + FMN + H+  (cytosol)
   Genes: 888812.3.1400_17_19.peg
   KEGG R00549; MetaNetX MNXR103429

5. FMN Adenylyltransferase, EC 2.7.7.2
   ATP + FMN + H+ => FAD + Diphosphate  (cytosol)
   Genes: 888812.3.1400_17_19.peg
   Rhea 17240; KEGG R00161; MetaNetX MNXR95501

6. FMN reductase, EC 1.5.1.29
   FMN + H+ + NADH => Reduced FMN + NAD+  (cytosol)
   Genes: WP_002912389.1 or WP_002895223.1 or DQM63_RS05515 [WP_002900396.1]
   MetaNetX MNXR69003

Subsystem: Vitamin B2 metabolism